# Alanine, aspartate and glutamate metabolism - Dickeya fangzhongdai ND14b
KEGG pathway ced00250
Organism: Dickeya fangzhongdai ND14b (Prokaryotes > Bacteria > Enterobacteria > Dickeya)
The steps and any description are KEGG's general ones. This genome's genes are matched to them by orthology.
Class: Metabolism > Amino acid metabolism

[GABA (gamma-Aminobutyrate) shunt (module M00027, partly present)]
(1) L-Glutamate => 4-Aminobutanoate. Reaction R00261. No gene is listed for this step.
(2) 4-Aminobutanoate <=> Succinate semialdehyde. 4-Aminobutanoate + 2-Oxoglutarate <=> Succinate semialdehyde + L-Glutamate (R01648, EC 2.6.1.19). Catalysed by 4-aminobutyrate aminotransferase: LH89_00325.
(3) Succinate semialdehyde => Succinate. Succinate semialdehyde + NAD+ + H2O <=> Succinate + NADH + H+ (R00713, EC 1.2.1.16). Catalysed by succinate-semialdehyde dehydrogenase / glutarate-semialdehyde dehydrogenase: gabD (LH89_00330), LH89_19275. Alternatively: Succinate semialdehyde + NADP+ + H2O <=> Succinate + NADPH + H+ (R00714, EC 1.2.1.16, 1.2.1.79). Catalysed by succinate-semialdehyde dehydrogenase / glutarate-semialdehyde dehydrogenase: gabD, LH89_19275.

[Further reactions]
* L-Glutamate <=> Ammonia + 2-Oxoglutarate. L-Glutamate + NADP+ + H2O <=> 2-Oxoglutarate + Ammonia + NADPH + H+ (R00248, EC 1.4.1.13). Catalysed by glutamate synthase (NADPH) large chain: gltB (LH89_10560); glutamate synthase (NADPH) small chain: LH89_10565.
* L-Glutamine + 2-Oxoglutarate => L-Glutamate. 2 L-Glutamate + NADP+ <=> L-Glutamine + 2-Oxoglutarate + NADPH + H+ (R00114, EC 1.4.1.13). Catalysed by glutamate synthase (NADPH) large chain: gltB; glutamate synthase (NADPH) small chain: LH89_10565.
* L-Glutamate => L-Glutamine. ATP + L-Glutamate + Ammonia <=> ADP + Orthophosphate + L-Glutamine (R00253, EC 6.3.1.2). Catalysed by glutamine synthetase: glnA (LH89_12785).
* L-Glutamine => Ammonia + L-Glutamate. L-Glutamine + H2O <=> L-Glutamate + Ammonia (R00256, EC 6.3.5.5). Catalysed by carbamoyl-phosphate synthase large subunit: carB (LH89_15790); carbamoyl-phosphate synthase small subunit: LH89_15785.
* L-Glutamine => Carbamoyl phosphate. 2 ATP + L-Glutamine + HCO3- + H2O <=> 2 ADP + Orthophosphate + L-Glutamate + Carbamoyl phosphate (R00575, EC 6.3.5.5). Catalysed by carbamoyl-phosphate synthase large subunit: carB; carbamoyl-phosphate synthase small subunit: LH89_15785.
* 2-Oxoglutaramate => 2-Oxoglutarate. 2-Oxoglutaramate + H2O <=> 2-Oxoglutarate + Ammonia (R00269, EC 3.5.1.3). Catalysed by omega-amidase: LH89_05035, LH89_17445.
* L-Glutamine => D-Glucosamine 6-phosphate. L-Glutamine + D-Fructose 6-phosphate <=> L-Glutamate + D-Glucosamine 6-phosphate (R00768, EC 2.6.1.16). Catalysed by glutamine---fructose-6-phosphate transaminase (isomerizing): LH89_12560.
* L-Glutamine => 5-Phosphoribosylamine. 5-Phosphoribosylamine + Diphosphate + L-Glutamate <=> L-Glutamine + 5-Phospho-alpha-D-ribose 1-diphosphate + H2O (R01072, EC 2.4.2.14). Catalysed by amidophosphoribosyltransferase: LH89_19675.
* (S)-1-Pyrroline-5-carboxylate <=> L-Glutamate. (S)-1-Pyrroline-5-carboxylate + NAD+ + 2 H2O <=> L-Glutamate + NADH + H+ (R00707, EC 1.2.1.88). Catalysed by RHH-type transcriptional regulator, proline utilization regulon repressor / proline dehydrogenase / delta 1-pyrroline-5-carboxylate dehydrogenase: putA (LH89_13810).
* (S)-1-Pyrroline-5-carboxylate <=> L-Glutamate. (S)-1-Pyrroline-5-carboxylate + NADP+ + 2 H2O <=> L-Glutamate + NADPH + H+ (R00708, EC 1.2.1.88). Catalysed by RHH-type transcriptional regulator, proline utilization regulon repressor / proline dehydrogenase / delta 1-pyrroline-5-carboxylate dehydrogenase: putA.
* L-Alanine <=> Pyruvate. L-Alanine + 2-Oxoglutarate <=> Pyruvate + L-Glutamate (R00258, EC 2.6.1.2). Catalysed by alanine-synthesizing transaminase: LH89_19760.
* 2-Oxosuccinamate => Oxaloacetate. 2-Oxosuccinamate + H2O <=> Oxaloacetate + Ammonia (R00348, EC 3.5.1.3). Catalysed by omega-amidase: LH89_05035, LH89_17445.
* L-Aspartate <=> Oxaloacetate. L-Aspartate + 2-Oxoglutarate <=> Oxaloacetate + L-Glutamate (R00355, EC 2.6.1.1). Catalysed by aspartate aminotransferase: LH89_04755; aspartate aminotransferase: LH89_21325.
* L-Aspartate => Oxaloacetate. L-Aspartate + H2O + Oxygen <=> Oxaloacetate + Ammonia + Hydrogen peroxide (R00357, EC 1.4.3.16). Catalysed by L-aspartate oxidase: LH89_18300.
* L-Asparagine => L-Aspartate. L-Asparagine + H2O <=> L-Aspartate + Ammonia (R00485, EC 3.5.1.1). Catalysed by L-asparaginase: ansA (LH89_01920), LH89_06930; L-asparaginase / beta-aspartyl-peptidase: LH89_11565.
* L-Aspartate => Fumarate. L-Aspartate <=> Fumarate + Ammonia (R00490, EC 4.3.1.1). Catalysed by aspartate ammonia-lyase: aspA (LH89_09490).
* L-Aspartate <=> D-Aspartate (R00491, EC 5.1.1.13). Catalysed by aspartate racemase: LH89_04520, LH89_04705, LH89_21685.
* L-Aspartate <=> L-Asparagine. ATP + L-Aspartate + L-Glutamine + H2O <=> AMP + Diphosphate + L-Asparagine + L-Glutamate (R00578, EC 6.3.5.4). Catalysed by asparagine synthase (glutamine-hydrolysing): asnB (LH89_06020).
* L-Aspartate => N6-(1,2-Dicarboxyethyl)-AMP. GTP + IMP + L-Aspartate <=> GDP + Orthophosphate + N6-(1,2-Dicarboxyethyl)-AMP (R01135, EC 6.3.4.4). Catalysed by adenylosuccinate synthase: LH89_15500.
* N6-(1,2-Dicarboxyethyl)-AMP => Fumarate. N6-(1,2-Dicarboxyethyl)-AMP <=> Fumarate + AMP (R01083, EC 4.3.2.2). Catalysed by adenylosuccinate lyase: LH89_00695.
* L-Aspartate => N-Carbamoyl-L-aspartate. Carbamoyl phosphate + L-Aspartate <=> Orthophosphate + N-Carbamoyl-L-aspartate (R01397, EC 2.1.3.2). Catalysed by aspartate carbamoyltransferase catalytic subunit: LH89_10215; aspartate carbamoyltransferase regulatory subunit: LH89_10220.
* L-Aspartate => N-(L-Arginino)succinate. ATP + L-Citrulline + L-Aspartate <=> AMP + Diphosphate + N-(L-Arginino)succinate (R01954, EC 6.3.4.5). Catalysed by argininosuccinate synthase: LH89_11840.
* N-(L-Arginino)succinate => Fumarate. N-(L-Arginino)succinate <=> Fumarate + L-Arginine (R01086, EC 4.3.2.1). Catalysed by argininosuccinate lyase: LH89_11290.
